Exchange and demand reactions in Fusobacterium hwasookii ChDC F300
Subsystem of 1307444.5 (emmamglass/Bacterial_Pathogens_GENRE_Database), a genome-scale metabolic model of Fusobacterium hwasookii ChDC F300. It holds 41 reactions.

Boundary reactions, extracellular, both ways: Ca2+; Na+; TPP; Fe2+; CoproporphyrinogenIII; Squalene 2,3-oxide; Dethiobiotin; Cl-; Co3+; Mn2+; Sulfite; Toxopyrimidine; K+; H2O; H+; methymenaquinol 7; L-Alanine; L-Arginine; L-Asparagine; L-Aspartate; L-Cysteine; L-Glutamine; L-Glutamate; Glycine; L-Histidine; L-Isoleucine; L-Leucine; L-Lysine; L-Methionine; L-Phenylalanine; L-Proline; L-Serine; L-Threonine; L-Tryptophan; L-Tyrosine; L-Valine; D-Glucose; Co2+; Mg.
Boundary reactions, cytosol, both ways: NADH.
Boundary reactions, cytosol, leaves the system: Biomass.